Nucleotide excision repair - Escherichia coli K-12 MG1655
KEGG pathway eco03420
Organism: Escherichia coli K-12 MG1655 (Prokaryotes > Bacteria > Enterobacteria > Escherichia)
Class: Genetic Information Processing > Replication and repair

Nucleotide excision repair (NER) is a mechanism to recognize and repair bulky DNA damage caused by compounds, environmental carcinogens, and exposure to UV-light. In humans hereditary defects in the NER pathway are linked to at least three diseases: xeroderma pigmentosum (XP), Cockayne syndrome (CS), and trichothiodystrophy (TTD). The repair of damaged DNA involves at least 30 polypeptides within two different sub-pathways of NER known as transcription-coupled repair (TCR-NER) and global genome repair (GGR-NER). TCR refers to the expedited repair of lesions located in the actively transcribed strand of genes by RNA polymerase II (RNAP II). In GGR-NER the first step of damage recognition involves XPC-hHR23B complex together with XPE complex (in prokaryotes, uvrAB complex). The following steps of GGR-NER and TCR-NER are similar.

Genes
  mfd (b1114): transcription-repair coupling factor [K03723; EC 5.6.2.4]
  uvrA (b4058): UvrABC excision nuclease subunit A [K03701]
  uvrB (b0779): UvrABC excision nuclease subunit B [K03702]
  uvrC (b1913): UvrABC excision nuclease subunit C [K03703]
  uvrD (b3813): DNA helicase II [K03657; EC 5.6.2.4]
  polA (b3863): DNA polymerase I [K02335; EC 2.7.7.7]
  ligA (b2411): DNA ligase [K01972; EC 6.5.1.2]
  ligB (b3647): DNA ligase B [K01972; EC 6.5.1.2]

Related pathways
  RNA polymerase

References
  Sugasawa K. [Molecular mechanism of mammalian nucleotide excision repair] Tanpakushitsu Kakusan Koso 46:893-901 (2001)
  Nakatsu Y. [Transcription-coupled repair and Cockayne syndrome] Tanpakushitsu Kakusan Koso 46:908-15 (2001)
  Nakagawa N et al. [Structure and function of DNA repair enzyme UvrB from Thermus thermophilus HB8] Tanpakushitsu Kakusan Koso 46:968-75 (2001)
  Kraemer KH et al. Xeroderma pigmentosum, trichothiodystrophy and Cockayne syndrome: a complex genotype-phenotype relationship. Neuroscience 145:1388-96 (2007) doi:10.1016/j.neuroscience.2006.12.020
  Saldivar JS et al. Nucleotide excision repair pathway review I: implications in ovarian cancer and platinum sensitivity. Gynecol Oncol 107:S56-71 (2007) doi:10.1016/j.ygyno.2007.07.043
  Sugasawa K. [DNA repair pathways involving Cul4A ubiquitin ligases] Tanpakushitsu Kakusan Koso 51:1339-44 (2006)
  Ito S et al. [Cross-talk between DNA repair and transcription: molecular mechanism and disorders] Tanpakushitsu Kakusan Koso 52:1823-31 (2007)
